Generated by homology with MetaCyc database (JunGeng/Microbiota-D3): 1,3-propanediol biosynthesis (engineered)
Organism: Acidaminococcus fermentans DSM 20731
3 reactions and 3 genes.

1. glucokinase;alpha-D-glucopyranose 6-kinase;ATP:D-glucose 6-phosphotransferase;hexokinase (GLUCOKIN-RXN), EC 2.7.1.1, 2.7.1.2
   ATP + D-Glucose -> ADP + D-glucose-6-phosphate + H+  (system)
   Genes: ACFER_RS02560

2. phosphohexose isomerase;phosphoglucose isomerase;glucose-6-phosphate isomerase;Glucose-6-phosphate isomerase;glucose 6-phosphate isomerase (PGLUCISOM-RXN), EC 5.3.1.9
   D-glucose-6-phosphate <-> beta-D-fructofuranose 6-phosphate  (system)
   Genes: ACFER_RS03105

3. 6-phosphofructokinase;6-phosphofructose kinase (6PFRUCTPHOS-RXN), EC 2.7.1.11
   ATP + beta-D-fructofuranose 6-phosphate -> ADP + beta-D-fructose 1,6-bisphosphate + H+  (system)
   Genes: ACFER_RS01330